A KEGG organism pathway
Organism: Mycolicibacterium mucogenicum (Prokaryotes > Bacteria > Actinomycetota > Mycolicibacterium)
Derived from the reference map by orthology, which does not show that the pathway is active here.
Only part of this genome's gene assignments is listed here. (part 3 of 6)

## Reaction sequence 34
3) L-Glutamate 5-semialdehyde <=> L-Glutamate. L-Glutamate 5-semialdehyde + NADP+ + H2O <=> L-Glutamate + NADPH + H+ (R13148, EC 1.2.1.88). Catalysed by RHH-type transcriptional regulator, proline utilization regulon repressor / proline dehydrogenase / delta 1-pyrroline-5-carboxylate dehydrogenase: C1S78_005945.

## Reaction sequence 35
1) UDP-glucose <=> UDP-alpha-D-galactose (R00291, EC 5.1.3.2). Catalysed by UDP-glucose 4-epimerase: C1S78_026120.
2) UDP-alpha-D-galactose <=> UDP-alpha-D-galactofuranose (R00505, EC 5.4.99.9). Catalysed by UDP-galactopyranose mutase: glf (C1S78_028070).

## Reaction sequence 36 (genes listed for only part of it)
1) CO2 + D-Ribulose 1,5-bisphosphate <=> 3-Phospho-D-glycerate. Reaction R00024.
2) 3-Phospho-D-glycerate <=> 3-Phospho-D-glyceroyl phosphate. Reaction R01512 (C1S78_013375), as in step 7 of reaction sequence 4.
3) 3-Phospho-D-glyceroyl phosphate <=> D-Glyceraldehyde 3-phosphate. Reaction R01061 (C1S78_014060, gap), as in step 6 of reaction sequence 4.
4) D-Glyceraldehyde 3-phosphate <=> Glycerone phosphate. Reaction R01015 (C1S78_013380), as in step 5 of reaction sequence 4.
5) D-Glyceraldehyde 3-phosphate + Glycerone phosphate <=> D-Fructose 1,6-bisphosphate. Reaction R01068 (fbaA), as in step 4 of reaction sequence 4.
6) D-Fructose 1,6-bisphosphate <=> D-Fructose 6-phosphate. D-Fructose 1,6-bisphosphate + H2O <=> D-Fructose 6-phosphate + Orthophosphate (R00762, EC 3.1.3.11). Catalysed by fructose-1,6-bisphosphatase II: glpX (C1S78_005330).
7) D-Fructose 6-phosphate + D-Glyceraldehyde 3-phosphate <=> D-Erythrose 4-phosphate + D-Xylulose 5-phosphate. Reaction R01067 (C1S78_002530, C1S78_002535, C1S78_013465, C1S78_015100), as in step 8 of reaction sequence 2.
8) D-Erythrose 4-phosphate + Glycerone phosphate <=> Sedoheptulose 1,7-bisphosphate. Sedoheptulose 1,7-bisphosphate <=> Glycerone phosphate + D-Erythrose 4-phosphate (R01829, EC 4.1.2.13). Catalysed by fructose-bisphosphate aldolase, class II: fbaA.
9) From the product of step 7: D-Erythrose 4-phosphate + D-Fructose 6-phosphate <=> Sedoheptulose 7-phosphate + D-Glyceraldehyde 3-phosphate. Reaction R08575 (tal), as in step 7 of reaction sequence 2.
10) From the product of step 8: Sedoheptulose 1,7-bisphosphate <=> Sedoheptulose 7-phosphate. Reaction R01845.
11) Sedoheptulose 7-phosphate + D-Glyceraldehyde 3-phosphate <=> D-Ribose 5-phosphate + D-Xylulose 5-phosphate. Reaction R01641 (C1S78_002530, C1S78_002535, C1S78_013465, C1S78_015100), as in step 6 of reaction sequence 2.
12) D-Ribose 5-phosphate <=> D-Ribulose 5-phosphate. Reaction R01056 (C1S78_007905), as in step 5 of reaction sequence 2.
13) From the product of step 11: D-Xylulose 5-phosphate <=> D-Ribulose 5-phosphate. Reaction R01529 (rpe), as in step 4 of reaction sequence 2.
14) D-Ribulose 5-phosphate <=> D-Ribulose 1,5-bisphosphate. Reaction R01523.

## Reaction sequence 37
1) Uroporphyrinogen III <=> Precorrin 2. Reaction R03194 (cobA, C1S78_023930), as in step 6 of reaction sequence 10.
2) Precorrin 2 <=> Precorrin 3A. S-Adenosyl-L-methionine + Precorrin 2 <=> S-Adenosyl-L-homocysteine + Precorrin 3A + H+ (R03948, EC 2.1.1.130). Catalysed by precorrin-2 C20-methyltransferase / precorrin-3B C17-methyltransferase: C1S78_017350.
3) Precorrin 3A <=> Precorrin 3B. Precorrin 3A + Oxygen + NADH + H+ <=> Precorrin 3B + NAD+ + H2O (R05217, EC 1.14.13.83). Catalysed by precorrin-3B synthase: cobG (C1S78_017340).
4) Precorrin 3B <=> Precorrin 4. S-Adenosyl-L-methionine + Precorrin 3B <=> S-Adenosyl-L-homocysteine + Precorrin 4 (R05180, EC 2.1.1.131). Catalysed by precorrin-2 C20-methyltransferase / precorrin-3B C17-methyltransferase: C1S78_017350.
5) Precorrin 4 <=> Precorrin 5. S-Adenosyl-L-methionine + Precorrin 4 <=> S-Adenosyl-L-homocysteine + Precorrin 5 (R05181, EC 2.1.1.133). Catalysed by precorrin-4/cobalt-precorrin-4 C11-methyltransferase: cobM (C1S78_017365).
6) Precorrin 5 <=> Precorrin 6X. Precorrin 6X + Acetate + S-Adenosyl-L-homocysteine <=> Precorrin 5 + S-Adenosyl-L-methionine + H2O (R05219, EC 2.1.1.152). Catalysed by precorrin-6A synthase: C1S78_004215.
7) Precorrin 6X <=> Precorrin 6Y. Precorrin 6Y + NADP+ <=> Precorrin 6X + NADPH + H+ (R05150, EC 1.3.1.54). Catalysed by precorrin-6A/cobalt-precorrin-6A reductase: C1S78_017360.
8) Precorrin 6Y <=> Precorrin 8X. 2 S-Adenosyl-L-methionine + Precorrin 6Y <=> 2 S-Adenosyl-L-homocysteine + Precorrin 8X + CO2 (R05149, EC 2.1.1.132). Catalysed by precorrin-6B C5,15-methyltransferase / cobalt-precorrin-6B C5,C15-methyltransferase: cbiE (C1S78_017370).
9) Precorrin 8X <=> Hydrogenobyrinate (R05177, EC 5.4.99.61). Catalysed by precorrin-8X/cobalt-precorrin-8 methylmutase: C1S78_017345.
10) Hydrogenobyrinate <=> Hydrogenobyrinate a,c diamide. Hydrogenobyrinate + 2 L-Glutamine + 2 ATP + 2 H2O <=> Hydrogenobyrinate a,c diamide + 2 Orthophosphate + 2 L-Glutamate + 2 ADP (R05224, EC 6.3.5.9). Catalysed by cobyrinic acid a,c-diamide synthase: C1S78_011575.
11) Hydrogenobyrinate a,c diamide <=> Cob(II)yrinate a,c diamide. Hydrogenobyrinate a,c diamide + Cobalt ion + ATP + H2O <=> Cob(II)yrinate a,c diamide + Orthophosphate + ADP + H+ (R05227, EC 6.6.1.2). Catalysed by cobaltochelatase CobN: cobN (C1S78_017330).

## Reaction sequence 38 (genes listed for only part of it)
1) L-Glutamate <=> L-Glutamyl-tRNA(Glu). tRNA(Glu) + L-Glutamate + ATP <=> L-Glutamyl-tRNA(Glu) + Diphosphate + AMP (R05578, EC 6.1.1.17). Catalysed by glutamyl-tRNA synthetase: C1S78_010695, gluQRS (C1S78_027110).
2) L-Glutamyl-tRNA(Glu) <=> (S)-4-Amino-5-oxopentanoate. Reaction R04109 (C1S78_023940), as in step 1 of reaction sequence 8.
3) (S)-4-Amino-5-oxopentanoate <=> 5-Aminolevulinate. Reaction R02272 (C1S78_002525, hemL), as in step 2 of reaction sequence 8.
4) 5-Aminolevulinate <=> Porphobilinogen. Reaction R00036 (hemB), as in step 3 of reaction sequence 8.
5) Porphobilinogen <=> Hydroxymethylbilane. Reaction R00084 (hemC), as in step 4 of reaction sequence 8.
6) Hydroxymethylbilane <=> Uroporphyrinogen III. Reaction R03165 (C1S78_001440, C1S78_023930), as in step 5 of reaction sequence 8.
7) Uroporphyrinogen III <=> Coproporphyrinogen III. Reaction R03197 (hemE), as in step 6 of reaction sequence 8.
8) Coproporphyrinogen III <=> Protoporphyrinogen IX. Reaction R03220 or R06895.
9) Protoporphyrinogen IX <=> Protoporphyrin. Protoporphyrinogen IX + 3 Oxygen <=> Protoporphyrin + 3 Hydrogen peroxide (R03222, EC 1.3.3.4). Catalysed by protoporphyrinogen/coproporphyrinogen III oxidase: C1S78_012325.
10) Protoporphyrin <=> Heme. Protoporphyrin + Fe2+ <=> Heme + 2 H+ (R00310, EC 4.98.1.1). Catalysed by protoporphyrin/coproporphyrin ferrochelatase: C1S78_013655.

## Reaction sequence 39 (genes listed for only part of it)
1) Acetyl-CoA <=> Pyruvate. Reaction R01196 (C1S78_008040, C1S78_008045), as in the alternative to steps 1-3 of reaction sequence 30.
2) Pyruvate <=> Phosphoenolpyruvate. Reaction R00199 or R00206.
3) Phosphoenolpyruvate <=> Oxaloacetate. Orthophosphate + Oxaloacetate <=> H2O + Phosphoenolpyruvate + CO2 (R00345, EC 4.1.1.31). Catalysed by phosphoenolpyruvate carboxylase: ppc (C1S78_013405).
* Alternative to steps 2-3: Pyruvate <=> Oxaloacetate. ATP + Pyruvate + HCO3- <=> ADP + Orthophosphate + Oxaloacetate (R00344, EC 6.4.1.1). Catalysed by pyruvate carboxylase: C1S78_010835, C1S78_025885.
4) Oxaloacetate <=> (S)-Malate. Reaction R00342.
5) (S)-Malate <=> Fumarate. Reaction R01082.
6) Fumarate <=> Succinate. Reaction R02164 (C1S78_001395, C1S78_021015, sdhC), as in step 5 of reaction sequence 18.
7) Succinate <=> Succinyl-CoA. Reaction R00405 (sucD, sucC), as in step 4 of reaction sequence 18.
8) Succinyl-CoA <=> 2-Oxoglutarate. Reaction R01197 (C1S78_008040, C1S78_008045), as in the alternative to steps 1-2 of reaction sequence 18.
9) 2-Oxoglutarate <=> Isocitrate. Reaction R00267.
10) Isocitrate <=> cis-Aconitate. Reaction R01900 (acnA), as in step 2 of reaction sequence 17.
11) cis-Aconitate <=> Citrate. Reaction R01325 (acnA), as in step 2 of reaction sequence 17.
12) Citrate <=> (3S)-Citryl-CoA. Reaction R01322.
13) (3S)-Citryl-CoA <=> Oxaloacetate + Acetyl-CoA. Reaction R00354.

## Reaction sequence 40 (genes listed for only part of it)
1) Acetyl-CoA + Oxaloacetate <=> Citrate. Reaction R00351 (C1S78_003565, C1S78_003585, C1S78_025880), as in step 1 of reaction sequence 17.
2) Citrate <=> cis-Aconitate. Reaction R01325 (acnA), as in step 2 of reaction sequence 17.
3) cis-Aconitate <=> Isocitrate. Reaction R01900 (acnA), as in step 2 of reaction sequence 17.
4) Isocitrate <=> Glyoxylate. Isocitrate <=> Succinate + Glyoxylate (R00479, EC 4.1.3.1). Catalysed by isocitrate/methylisocitrate lyase: C1S78_015160, aceA (C1S78_024140).
5) Acetyl-CoA + Glyoxylate <=> (S)-Malate. (S)-Malate + CoA <=> Acetyl-CoA + H2O + Glyoxylate (R00472, EC 2.3.3.9). Catalysed by malate synthase: C1S78_015645.
6) (S)-Malate <=> Oxaloacetate. Reaction R00342.

## Reaction sequence 41 (genes listed for only part of it)
1) Chorismate <=> Isochorismate. Reaction R01717.
2) Isochorismate <=> 2-Succinyl-5-enolpyruvyl-6-hydroxy-3-cyclohexene-1-carboxylate. Isochorismate + 2-Oxoglutarate <=> 2-Succinyl-5-enolpyruvyl-6-hydroxy-3-cyclohexene-1-carboxylate + CO2 (R08165, EC 2.2.1.9). Catalysed by 2-succinyl-5-enolpyruvyl-6-hydroxy-3-cyclohexene-1-carboxylate synthase: C1S78_023620.
3) 2-Succinyl-5-enolpyruvyl-6-hydroxy-3-cyclohexene-1-carboxylate <=> (1R,6R)-6-Hydroxy-2-succinylcyclohexa-2,4-diene-1-carboxylate. Reaction R08166.
4) (1R,6R)-6-Hydroxy-2-succinylcyclohexa-2,4-diene-1-carboxylate <=> 2-Succinylbenzoate. Reaction R04031.
5) 2-Succinylbenzoate <=> 2-Succinylbenzoyl-CoA. ATP + 2-Succinylbenzoate + CoA <=> AMP + Diphosphate + 2-Succinylbenzoyl-CoA (R04030, EC 6.2.1.26). Catalysed by o-succinylbenzoate---CoA ligase: C1S78_023770.
6) 2-Succinylbenzoyl-CoA <=> 1,4-Dihydroxy-2-naphthoyl-CoA. 2-Succinylbenzoyl-CoA <=> 1,4-Dihydroxy-2-naphthoyl-CoA + H2O (R07263, EC 4.1.3.36). Catalysed by naphthoate synthase: C1S78_023725.
7) 1,4-Dihydroxy-2-naphthoyl-CoA <=> 1,4-Dihydroxy-2-naphthoate. 1,4-Dihydroxy-2-naphthoyl-CoA + H2O <=> 1,4-Dihydroxy-2-naphthoate + CoA (R07262, EC 3.1.2.28). Catalysed by 1,4-dihydroxy-2-naphthoyl-CoA hydrolase: C1S78_015590, C1S78_024800.
8) 1,4-Dihydroxy-2-naphthoate + all-trans-Polyprenyl diphosphate <=> Demethylmenaquinol. Reaction R10757.
9) Demethylmenaquinol <=> Menaquinol. Demethylmenaquinol + S-Adenosyl-L-methionine <=> Menaquinol + S-Adenosyl-L-homocysteine (R09736, EC 2.1.1.163). Catalysed by demethylmenaquinone methyltransferase / 2-methoxy-6-polyprenyl-1,4-benzoquinol methylase: C1S78_023590.

## Reaction sequence 42 (genes listed for only part of it)
1) D-Glucose 1-phosphate <=> ADP-glucose. ATP + D-Glucose 1-phosphate <=> Diphosphate + ADP-glucose (R00948, EC 2.7.7.27). Catalysed by glucose-1-phosphate adenylyltransferase: glgC (C1S78_006090), glgC (C1S78_027950).
2) ADP-glucose <=> Amylose. Reaction R02421.
3) Amylose <=> Starch (R02110, EC 2.4.1.18). Catalysed by 1,4-alpha-glucan branching enzyme: glgB (C1S78_006950).
4) Starch <=> Maltodextrin. Starch + n H2O <=> (n+1) Maltodextrin (R11261, EC 3.2.1.68). Catalysed by isoamylase: glgX (C1S78_017230), glgX (C1S78_021525).
5) Maltodextrin <=> 1-alpha-D-[(1->4)-alpha-D-Glucosyl](n-1)-alpha-D-glucopyranoside (R01824, EC 5.4.99.15). Catalysed by (1->4)-alpha-D-glucan 1-alpha-D-glucosylmutase: treY (C1S78_017235).
6) 1-alpha-D-[(1->4)-alpha-D-Glucosyl](n-1)-alpha-D-glucopyranoside <=> alpha,alpha-Trehalose. 1-alpha-D-[(1->4)-alpha-D-Glucosyl](n-1)-alpha-D-glucopyranoside + H2O <=> alpha,alpha-Trehalose + Maltodextrin (R11256, EC 3.2.1.141). Catalysed by maltooligosyltrehalose trehalohydrolase: treZ (C1S78_017240).

## Reaction sequence 43 (genes listed for only part of it)
1) IMP <=> Xanthosine 5'-phosphate. Reaction R01130.
2) Xanthosine 5'-phosphate <=> GMP. ATP + Xanthosine 5'-phosphate + Ammonia <=> AMP + Diphosphate + GMP (R01230, EC 6.3.5.2). Catalysed by GMP synthase (glutamine-hydrolysing): guaA (C1S78_021945). Alternatively: ATP + Xanthosine 5'-phosphate + L-Glutamine + H2O <=> AMP + Diphosphate + GMP + L-Glutamate (R01231, EC 6.3.5.2). Catalysed by GMP synthase (glutamine-hydrolysing): guaA.
3) GMP <=> GDP. ATP + GMP <=> ADP + GDP (R00332, EC 2.7.4.8). Catalysed by guanylate kinase: gmk (C1S78_013215).
4) GDP <=> GTP. ATP + GDP <=> ADP + GTP (R00330, EC 2.7.4.6). Catalysed by nucleoside-diphosphate kinase: ndk.

## Reaction sequence 44 (genes listed for only part of it)
1) L-Tyrosine <=> 3-(4-Hydroxyphenyl)pyruvate. L-Tyrosine + 2-Oxoglutarate <=> 3-(4-Hydroxyphenyl)pyruvate + L-Glutamate (R00734, EC 2.6.1.9). Catalysed by histidinol-phosphate aminotransferase: C1S78_009265, C1S78_017120, C1S78_022710, C1S78_027705.
2) 3-(4-Hydroxyphenyl)pyruvate <=> Homogentisate. 3-(4-Hydroxyphenyl)pyruvate + Oxygen <=> Homogentisate + CO2 (R02521, EC 1.13.11.27). Catalysed by 4-hydroxyphenylpyruvate dioxygenase: hppD (C1S78_014850).
3) Homogentisate <=> 4-Maleylacetoacetate. Homogentisate + Oxygen <=> 4-Maleylacetoacetate (R02519, EC 1.13.11.5). Catalysed by homogentisate 1,2-dioxygenase: C1S78_014855.
4) 4-Maleylacetoacetate <=> 4-Fumarylacetoacetate. Reaction R03181.
5) 4-Fumarylacetoacetate <=> Acetoacetate + Fumarate. Acetoacetate + Fumarate <=> 4-Fumarylacetoacetate + H2O (R01364, EC 3.7.1.2). Catalysed by fumarylacetoacetase: fahA (C1S78_014860).

## Reaction sequence 45 (genes listed for only part of it)
1) Betaine <=> N,N-Dimethylglycine. Reaction R13016.
2) N,N-Dimethylglycine <=> Sarcosine. Reaction R01564 or R01565 or R13028.
3) Sarcosine <=> Glycine. Sarcosine + H2O + Oxygen <=> Glycine + Formaldehyde + Hydrogen peroxide (R00610, EC 1.5.3.1). Catalysed by sarcosine oxidase, subunit alpha: C1S78_022390; sarcosine oxidase, subunit gamma: C1S78_022395. Alternatively: Sarcosine + Tetrahydrofolate + Oxygen <=> Glycine + 5,10-Methylenetetrahydrofolate + Hydrogen peroxide (R12967, EC 1.5.3.24). Catalysed by sarcosine oxidase, subunit alpha: C1S78_022390; sarcosine oxidase, subunit gamma: C1S78_022395.
4) Glycine <=> L-Serine. 5,10-Methylenetetrahydrofolate + Glycine + H2O <=> Tetrahydrofolate + L-Serine (R00945, EC 2.1.2.1). Catalysed by glycine hydroxymethyltransferase: C1S78_005290, C1S78_014115, C1S78_022375.
5) L-Serine <=> Pyruvate. L-Serine <=> Pyruvate + Ammonia (R00220, EC 4.3.1.17, 4.3.1.19). Catalysed by L-serine dehydratase: C1S78_022415; threonine dehydratase: ilvA (C1S78_017250).

## Reaction sequence 46 (genes listed for only part of it)
1) L-Glutamate + L-Cysteine <=> gamma-L-Glutamyl-L-cysteine. ATP + L-Glutamate + L-Cysteine <=> ADP + Orthophosphate + gamma-L-Glutamyl-L-cysteine (R00894, EC 6.3.2.2). Catalysed by glutamate---cysteine ligase: egtA (C1S78_026775); glutamate---cysteine ligase / carboxylate-amine ligase: C1S78_022530.
2) New starting compound: L-Histidine <=> Hercynine. L-Histidine + 3 S-Adenosyl-L-methionine + H+ <=> Hercynine + 3 S-Adenosyl-L-homocysteine (R01169, EC 2.1.1.44). Catalysed by L-histidine Nalpha-methyltransferase: egtD (C1S78_026760).
3) gamma-L-Glutamyl-L-cysteine + Hercynine <=> gamma-L-Glutamyl-S-(hercyn-2-yl)-L-cysteine S-oxide. Reaction R11013.
4) gamma-L-Glutamyl-S-(hercyn-2-yl)-L-cysteine S-oxide <=> S-(Hercyn-2-yl)-L-cysteine S-oxide. gamma-L-Glutamyl-S-(hercyn-2-yl)-L-cysteine S-oxide + H2O <=> S-(Hercyn-2-yl)-L-cysteine S-oxide + L-Glutamate (R11021, EC 3.5.1.118). Catalysed by gamma-glutamyl hercynylcysteine S-oxide hydrolase: egtC (C1S78_026765).
5) S-(Hercyn-2-yl)-L-cysteine S-oxide <=> Ergothioneine. S-(Hercyn-2-yl)-L-cysteine S-oxide + Reduced acceptor <=> Ergothioneine + Pyruvate + Ammonia + Acceptor (R11023, EC 4.4.1.36). Catalysed by hercynylcysteine S-oxide lyase: egtE (C1S78_026755).

## Reaction sequence 47 (genes listed for only part of it)
1) Chorismate <=> Anthranilate. Reaction R00985 or R00986.
2) Anthranilate <=> N-(5-Phospho-D-ribosyl)anthranilate. Reaction R01073.
3) N-(5-Phospho-D-ribosyl)anthranilate <=> 1-(2-Carboxyphenylamino)-1-deoxy-D-ribulose 5-phosphate (R03509, EC 5.3.1.24). Catalysed by phosphoribosyl isomerase A: priA.
4) 1-(2-Carboxyphenylamino)-1-deoxy-D-ribulose 5-phosphate <=> Indoleglycerol phosphate. 1-(2-Carboxyphenylamino)-1-deoxy-D-ribulose 5-phosphate <=> Indoleglycerol phosphate + CO2 + H2O (R03508, EC 4.1.1.48). Catalysed by indole-3-glycerol phosphate synthase: trpC (C1S78_017005).
5) Indoleglycerol phosphate <=> L-Tryptophan. L-Serine + Indoleglycerol phosphate <=> L-Tryptophan + D-Glyceraldehyde 3-phosphate + H2O (R02722, EC 4.2.1.20). Catalysed by tryptophan synthase alpha chain: C1S78_016995; tryptophan synthase beta chain: trpB (C1S78_017000).

## Reaction sequence 48 (genes listed for only part of it)
1) GTP <=> (8S)-3',8-Cyclo-7,8-dihydroguanosine 5'-triphosphate. GTP + S-Adenosyl-L-methionine + Reduced acceptor <=> (8S)-3',8-Cyclo-7,8-dihydroguanosine 5'-triphosphate + 5'-Deoxyadenosine + L-Methionine + Acceptor (R09394, EC 4.1.99.22). Catalysed by GTP 3',8-cyclase: moaA (C1S78_003480).
2) (8S)-3',8-Cyclo-7,8-dihydroguanosine 5'-triphosphate <=> Precursor Z. (8S)-3',8-Cyclo-7,8-dihydroguanosine 5'-triphosphate + H2O <=> Precursor Z + Diphosphate (R11372, EC 4.6.1.17). Catalysed by cyclic pyranopterin monophosphate synthase: moaC (C1S78_003455).
3) Precursor Z <=> Molybdopterin. Precursor Z + 2 Thiocarboxy-[sulfur-carrier protein] <=> Molybdopterin + 2 Sulfur-carrier protein (R09395, EC 2.8.1.12). Catalysed by molybdopterin synthase catalytic subunit: C1S78_003465.
4) Molybdopterin <=> Adenylated molybdopterin. Reaction R09726.
5) Adenylated molybdopterin <=> Molybdoenzyme molybdenum cofactor. Reaction R09735.

## Reaction sequence 49 (genes listed for only part of it)
1) 3-Phospho-D-glycerate <=> 3-Phosphonooxypyruvate. Reaction R01513.
2) 3-Phosphonooxypyruvate <=> O-Phospho-L-serine. O-Phospho-L-serine + 2-Oxoglutarate <=> 3-Phosphonooxypyruvate + L-Glutamate (R04173, EC 2.6.1.52). Catalysed by phosphoserine aminotransferase: C1S78_003545.
3) O-Phospho-L-serine <=> L-Serine. O-Phospho-L-serine + H2O <=> L-Serine + Orthophosphate (R00582, EC 3.1.3.3). Catalysed by phosphoserine phosphatase: serB (C1S78_017610).

## Reaction sequence 50 (genes listed for only part of it)
1) L-Methionine <=> S-Adenosyl-L-methionine. Reaction R00177.
2) S-Adenosyl-L-methionine <=> S-Adenosyl-L-homocysteine. S-Adenosyl-L-methionine + DNA cytosine <=> S-Adenosyl-L-homocysteine + 5-Methylcytosine in DNA (R04858, EC 2.1.1.37). Catalysed by DNA (cytosine-5)-methyltransferase 1: C1S78_003105, C1S78_007150.
3) S-Adenosyl-L-homocysteine <=> L-Homocysteine. Reaction R00192.
4) L-Serine + L-Homocysteine <=> L-Cystathionine. L-Serine + L-Homocysteine <=> L-Cystathionine + H2O (R01290, EC 4.2.1.22). Catalysed by cystathionine beta-synthase: C1S78_005165.

## Reaction sequence 51
1) Starch <=> D-Glucose 1-phosphate. Starch + Orthophosphate <=> Amylose + D-Glucose 1-phosphate (R02111, EC 2.4.1.1). Catalysed by glycogen phosphorylase: C1S78_008925; 4-alpha-glucanotransferase: malQ (C1S78_015740).
2) D-Glucose 1-phosphate <=> D-Glucose 6-phosphate (R08639, EC 5.4.2.2). Catalysed by phosphoglucomutase: C1S78_018800.

## Further reactions
* (25R)-3alpha,7alpha,12alpha-Trihydroxy-5beta-cholestan-26-oyl-CoA <=> (25S)-3alpha,7alpha,12alpha-Trihydroxy-5beta-cholestan-26-oyl-CoA (R08734, EC 5.1.99.4). Catalysed by alpha-methylacyl-CoA racemase: C1S78_005615.
* (25R)-3alpha,7alpha-Dihydroxy-5beta-cholestanoyl-CoA <=> (25S)-3alpha,7alpha-Dihydroxy-5beta-cholestanoyl-CoA (R08739, EC 5.1.99.4). Catalysed by alpha-methylacyl-CoA racemase: C1S78_005615.
* Acetyl-CoA <=> Malonyl-CoA. ATP + Acetyl-CoA + HCO3- <=> ADP + Orthophosphate + Malonyl-CoA (R00742, EC 6.4.1.2). Catalysed by acetyl-CoA carboxylase biotin carboxyl carrier protein: C1S78_020200; acetyl-CoA/propionyl-CoA/long-chain acyl-CoA carboxylase, biotin carboxylase, biotin carboxyl carrier protein: C1S78_020710; acetyl-CoA/propionyl-CoA carboxylase carboxyl transferase subunit: C1S78_009085.
* 3-Hydroxypropionyl-CoA <=> Propenoyl-CoA. 3-Hydroxypropionyl-CoA <=> Propenoyl-CoA + H2O (R03045, EC 4.2.1.17). Catalysed by enoyl-CoA hydratase: C1S78_005125, C1S78_007745, C1S78_013565, C1S78_017575; 3-hydroxyacyl-CoA dehydrogenase / enoyl-CoA hydratase / 3-hydroxybutyryl-CoA epimerase: C1S78_003365.
* Long-chain (3R)-3-hydroxyacyl-[acyl-carrier protein] => Long-chain trans-2-enoyl-[acyl-carrier protein]. Long-chain (3R)-3-hydroxyacyl-[acyl-carrier protein] <=> Long-chain trans-2-enoyl-[acyl-carrier protein] + H2O (R13260, EC 4.2.1.-). Catalysed by meromycolic acid (3R)-3-hydroxyacyl-[acyl-carrier protein] dehydratase HadA: hadA (C1S78_023360); meromycolic acid (3R)-3-hydroxyacyl-[acyl-carrier protein] dehydratase HadB: hadB (C1S78_023355).
* Long-chain trans-2-enoyl-[acyl-carrier protein] => Long-chain acyl-[acyl-carrier protein]. Long-chain acyl-[acyl-carrier protein] + NAD+ <=> Long-chain trans-2-enoyl-[acyl-carrier protein] + NADH + H+ (R13261, EC 1.3.1.118). Catalysed by meromycolic acid enoyl-[acyl-carrier protein] reductase: fabI (C1S78_013650).
* Very-long-chain (3R)-3-hydroxyacyl-[acyl-carrier protein] => Very-long-chain trans-2-enoyl-[acyl-carrier protein]. Very-long-chain (3R)-3-hydroxyacyl-[acyl-carrier protein] <=> Very-long-chain trans-2-enoyl-[acyl-carrier protein] + H2O (R13264, EC 4.2.1.-). Catalysed by meromycolic acid (3R)-3-hydroxyacyl-[acyl-carrier protein] dehydratase HadA: hadA; meromycolic acid (3R)-3-hydroxyacyl-[acyl-carrier protein] dehydratase HadB: hadB.
* Very-long-chain trans-2-enoyl-[acyl-carrier protein] => Very-long-chain acyl-[acyl-carrier protein]. Very-long-chain acyl-[acyl-carrier protein] + NAD+ <=> Very-long-chain trans-2-enoyl-[acyl-carrier protein] + NADH + H+ (R13265, EC 1.3.1.118). Catalysed by meromycolic acid enoyl-[acyl-carrier protein] reductase: fabI.
* Ultra-long-chain mono-unsaturated (3R)-3-hydroxyacyl-[acyl-carrier protein] <=> Ultra-long-chain mono-unsaturated trans-2-enoyl-[acyl-carrier protein]. Ultra-long-chain mono-unsaturated (3R)-3-hydroxyacyl-[acyl-carrier protein] <=> Ultra-long-chain mono-unsaturated trans-2-enoyl-[acyl-carrier protein] + H2O (R13268, EC 4.2.1.-). Catalysed by meromycolic acid (3R)-3-hydroxyacyl-[acyl-carrier protein] dehydratase HadA: hadA; meromycolic acid (3R)-3-hydroxyacyl-[acyl-carrier protein] dehydratase HadB: hadB.
* Ultra-long-chain mono-unsaturated trans-2-enoyl-[acyl-carrier protein] <=> Ultra-long-chain mono-unsaturated acyl-[acyl-carrier protein]. Ultra-long-chain mono-unsaturated acyl-[acyl-carrier protein] + NAD+ <=> Ultra-long-chain mono-unsaturated trans-2-enoyl-[acyl-carrier protein] + NADH + H+ (R13269, EC 1.3.1.118). Catalysed by meromycolic acid enoyl-[acyl-carrier protein] reductase: fabI.
* Ultra-long-chain di-unsaturated (3R)-3-hydroxyacyl-[acyl-carrier protein] <=> Ultra-long-chain di-unsaturated trans-2-enoyl-[acyl-carrier protein]. Ultra-long-chain di-unsaturated (3R)-3-hydroxyacyl-[acyl-carrier protein] <=> Ultra-long-chain di-unsaturated trans-2-enoyl-[acyl-carrier protein] + H2O (R13272, EC 4.2.1.-). Catalysed by meromycolic acid (3R)-3-hydroxyacyl-[acyl-carrier protein] dehydratase HadB: hadB; meromycolic acid (3R)-3-hydroxyacyl-[acyl-carrier protein] dehydratase HadC: hadC (C1S78_023350); meromycolic acid (3R)-3-hydroxyacyl-[acyl-carrier protein] dehydratase HadD: C1S78_023955.
* Ultra-long-chain di-unsaturated trans-2-enoyl-[acyl-carrier protein] <=> Ultra-long-chain di-unsaturated acyl-[acyl-carrier protein]. Ultra-long-chain di-unsaturated acyl-[acyl-carrier protein] + NAD+ <=> Ultra-long-chain di-unsaturated trans-2-enoyl-[acyl-carrier protein] + NADH + H+ (R13273, EC 1.3.1.118). Catalysed by meromycolic acid enoyl-[acyl-carrier protein] reductase: fabI.
* 4-Hydroxy-2-oxopentanoate <=> Pyruvate + Acetaldehyde. Acetaldehyde + Pyruvate <=> 4-Hydroxy-2-oxopentanoate (R00750, EC 4.1.3.39). Catalysed by 4-hydroxy 2-oxovalerate aldolase: dmpG (C1S78_007395), dmpG (C1S78_025280).
* Acetaldehyde <=> Acetyl-CoA. Acetaldehyde + CoA + NAD+ <=> Acetyl-CoA + NADH + H+ (R00228, EC 1.2.1.10). Catalysed by acetaldehyde dehydrogenase: C1S78_025285.
* OPC8-CoA <=> trans-2-Enoyl-OPC8-CoA. OPC8-CoA + FAD <=> trans-2-Enoyl-OPC8-CoA + FADH2 (R07888, EC 1.3.3.6). Catalysed by acyl-CoA oxidase: C1S78_028945.
* 3-Oxo-OPC8-CoA <=> OPC6-CoA. OPC6-CoA + Acetyl-CoA <=> CoA + 3-Oxo-OPC8-CoA (R07891, EC 2.3.1.16). Catalysed by acetyl-CoA acyltransferase: C1S78_005065, C1S78_005575, C1S78_007390, C1S78_011715, C1S78_012955, C1S78_018745.
* OPC6-CoA <=> trans-2-Enoyl-OPC6-CoA. OPC6-CoA + FAD <=> trans-2-Enoyl-OPC6-CoA + FADH2 (R07892, EC 1.3.3.6). Catalysed by acyl-CoA oxidase: C1S78_028945.
* 3-Oxo-OPC6-CoA <=> OPC4-CoA. OPC4-CoA + Acetyl-CoA <=> CoA + 3-Oxo-OPC6-CoA (R07895, EC 2.3.1.16). Catalysed by acetyl-CoA acyltransferase: C1S78_005065, C1S78_005575, C1S78_007390, C1S78_011715, C1S78_012955, C1S78_018745.
* OPC4-CoA <=> trans-2-Enoyl-OPC4-CoA. OPC4-CoA + FAD <=> trans-2-Enoyl-OPC4-CoA + FADH2 (R07896, EC 1.3.3.6). Catalysed by acyl-CoA oxidase: C1S78_028945.
* 3-Oxo-OPC4-CoA <=> (+)-7-Isojasmonic acid CoA. (+)-7-Isojasmonic acid CoA + Acetyl-CoA <=> CoA + 3-Oxo-OPC4-CoA (R07899, EC 2.3.1.16). Catalysed by acetyl-CoA acyltransferase: C1S78_005065, C1S78_005575, C1S78_007390, C1S78_011715, C1S78_012955, C1S78_018745.
* (2S)-Ethylmalonyl-CoA <=> (2R)-Ethylmalonyl-CoA (R09979, EC 5.1.99.1). Catalysed by methylmalonyl-CoA/ethylmalonyl-CoA epimerase: mce.
* 2-Oxoglutarate <=> L-Glutamate. L-Glutamate + NADP+ + H2O <=> 2-Oxoglutarate + Ammonia + NADPH + H+ (R00248, EC 1.4.1.13, 1.4.1.4). Catalysed by glutamate dehydrogenase (NADP+): gdhA (C1S78_004645); glutamate synthase (NADPH) large chain: C1S78_020780, gltB (C1S78_028360); glutamate synthase (NADPH) small chain: C1S78_028355.
* GTP <=> Formamidopyrimidine nucleoside triphosphate. GTP + H2O <=> Formamidopyrimidine nucleoside triphosphate (R00428, EC 3.5.4.16). Catalysed by GTP cyclohydrolase IA: folE (C1S78_025980).
* Formamidopyrimidine nucleoside triphosphate <=> 2,5-Diaminopyrimidine nucleoside triphosphate. Formamidopyrimidine nucleoside triphosphate + H2O <=> 2,5-Diaminopyrimidine nucleoside triphosphate + Formate (R05046, EC 3.5.4.16). Catalysed by GTP cyclohydrolase IA: folE.
* 2,5-Diaminopyrimidine nucleoside triphosphate <=> 2,5-Diamino-6-(5'-triphosphoryl-3',4'-trihydroxy-2'-oxopentyl)-amino-4-oxopyrimidine (R05048, EC 3.5.4.16). Catalysed by GTP cyclohydrolase IA: folE.
* 2,5-Diamino-6-(5'-triphosphoryl-3',4'-trihydroxy-2'-oxopentyl)-amino-4-oxopyrimidine <=> 7,8-Dihydroneopterin 3'-triphosphate. 7,8-Dihydroneopterin 3'-triphosphate + H2O <=> 2,5-Diamino-6-(5'-triphosphoryl-3',4'-trihydroxy-2'-oxopentyl)-amino-4-oxopyrimidine (R04639, EC 3.5.4.16). Catalysed by GTP cyclohydrolase IA: folE.
* 7,8-Dihydroneopterin <=> 6-(Hydroxymethyl)-7,8-dihydropterin. 7,8-Dihydroneopterin <=> Glycolaldehyde + 6-(Hydroxymethyl)-7,8-dihydropterin (R03504, EC 4.1.2.25). Catalysed by 7,8-dihydroneopterin aldolase/epimerase/oxygenase: folB (C1S78_025970).
* 6-(Hydroxymethyl)-7,8-dihydropterin <=> 6-Hydroxymethyl-7,8-dihydropterin diphosphate. ATP + 6-(Hydroxymethyl)-7,8-dihydropterin <=> AMP + 6-Hydroxymethyl-7,8-dihydropterin diphosphate (R03503, EC 2.7.6.3). Catalysed by 2-amino-4-hydroxy-6-hydroxymethyldihydropteridine diphosphokinase: folK (C1S78_025965).
* 6-(Hydroxymethyl)-7,8-dihydropterin <=> Dihydropteroate. 6-(Hydroxymethyl)-7,8-dihydropterin + 4-Aminobenzoate <=> Dihydropteroate + H2O (R03066, EC 2.5.1.15). Catalysed by dihydropteroate synthase: folP (C1S78_025975).
* 6-Hydroxymethyl-7,8-dihydropterin diphosphate <=> Dihydropteroate. 6-Hydroxymethyl-7,8-dihydropterin diphosphate + 4-Aminobenzoate <=> Diphosphate + Dihydropteroate (R03067, EC 2.5.1.15). Catalysed by dihydropteroate synthase: folP.
* 5'-Methylthioadenosine <=> S-Methyl-5-thio-D-ribose 1-phosphate. 5'-Methylthioadenosine + Orthophosphate <=> Adenine + S-Methyl-5-thio-D-ribose 1-phosphate (R01402, EC 2.4.2.28). Catalysed by purine-nucleoside/S-methyl-5'-thioadenosine phosphorylase / adenosine deaminase: pgeF (C1S78_009865).

Name of this pathway: Metabolic pathways - Mycolicibacterium mucogenicum
KEGG pathway mmuc01100
